Pyrimidine metabolism in Amylolactobacillus amylophilus DSM 20533 = JCM 1125
Subsystem of Lactobacillus amylophilus DSM 20533 = JCM 1125 (Tjmoutinho/Lactobacillus), a genome-scale metabolic model of Amylolactobacillus amylophilus DSM 20533 = JCM 1125. It holds 29 reactions and 35 genes.
The model file names no subsystems; reactions are grouped by the subsystem or pathway that their identifiers have in BiGG, VMH, KEGG or MetaCyc, so a group may be only a fragment of its pathway.

- ATP + CMP + H+ ⇌ ADP + CDP in the cytosol. ATP:CMP phosphotransferase (EC 2.7.4.14, 2.7.4.25), encoded by 1423721_._7_._peg_._1578.
- CDP + trdrd → H2O + dCDP + trdox in the cytosol. 2'-Deoxycytidine diphosphate:oxidized-thioredoxin 2'-oxidoreductase (EC 1.17.4.1), encoded by 1423721_._7_._peg_._1088 and 1423721_._7_._peg_._1089 and 1423721_._7_._peg_._1090.
- ATP + H+ + dCMP ⇌ ADP + dCDP in the cytosol. ATP:dCMP phosphotransferase (EC 2.7.4.14, 2.7.4.25), encoded by 1423721_._7_._peg_._1578.
- NADPH + H+ + trdox ⇌ NADP + trdrd in the cytosol. NADPH:oxidized-thioredoxin oxidoreductase (EC 1.6.4.5, 1.8.1.9), encoded by 1423721_._7_._peg_._1346 or 1423721_._7_._peg_._282.
- UDP + trdrd → H2O + dUDP + trdox in the cytosol. 2'-Deoxyuridine 5'-diphosphate:oxidized-thioredoxin 2'-oxidoreductase (EC 1.17.4.1), encoded by 1423721_._7_._peg_._1088 and 1423721_._7_._peg_._1089 and 1423721_._7_._peg_._1090.
- ATP + H+ + dUMP ⇌ ADP + dUDP in the cytosol. ATP:dUMP phosphotransferase (EC 2.7.4.4, 2.7.4.9), encoded by 1423721_._7_._peg_._149.
- H2O + H+ + dCMP → NH3 + dUMP in the cytosol. dCMP aminohydrolase (EC 3.5.4.12), encoded by 1423721_._7_._peg_._542.
- ATP + Deoxyuridine ⇌ ADP + H+ + dUMP in the cytosol. ATP:deoxyuridine 5'-phosphotransferase (EC 2.7.1.21), encoded by 1423721_._7_._peg_._1460.
- 2 H2O + dCTP ⇌ PPi + NH3 + H+ + dUMP in the cytosol. dCTP aminohydrolase (dUMP-forming) (EC 3.5.4.30), encoded by 1423721_._7_._peg_._118 or 1423721_._7_._peg_._1662 or 1423721_._7_._peg_._22.
- 5-10-Methylenetetrahydrofolate + dUMP → dTMP + Dihydrofolate in the cytosol. 5,10-Methylenetetrahydrofolate:dUMP C-methyltransferase (EC 2.1.1.45), encoded by 1423721_._7_._peg_._1588.
- ATP + Thymidine ⇌ ADP + H+ + dTMP in the cytosol. ATP:thymidine 5'-phosphotransferase (EC 2.7.1.21), encoded by 1423721_._7_._peg_._1460.
- ATP + H+ + dTMP ⇌ ADP + dTDP in the cytosol. ATP:dTMP phosphotransferase (EC 2.7.4.12, 2.7.4.13, 2.7.4.9), encoded by 1423721_._7_._peg_._335.
- PRPP + Orotate → PPi + H+ + Orotidylic acid in the cytosol. Orotidine-5'-phosphate:diphosphate phospho-alpha-D-ribosyl-transferase (EC 2.4.2.10), encoded by 1423721_._7_._peg_._1005 or 1423721_._7_._peg_._916.
- H+ + Orotidylic acid → CO2 + UMP in the cytosol. orotidine-5'-phosphate carboxy-lyase (UMP-forming) (EC 4.1.1.23), encoded by 1423721_._7_._peg_._1004.
- ATP + H+ + UMP ⇌ ADP + UDP in the cytosol. ATP:UMP phosphotransferase (EC 2.7.4.14, 2.7.4.22, 2.7.4.4), encoded by 1423721_._7_._peg_._453 or 1423721_._7_._peg_._149.
- ITP + Cytidine ⇌ CMP + H+ + IDP in the cytosol. ITP:cytidine 5'-phosphotransferase (EC 2.7.1.48), encoded by 1423721_._7_._peg_._1578.
- H2O + 2',3'-Cyclic CMP → H+ + 3'-CMP in the cytosol. 2',3'-Cyclic CMP 3'-nucleotidohydrolase (EC 3.1.4.16), encoded by 1423721_._7_._peg_._1565.
- H2O + 2',3'-Cyclic UMP → H+ + 3'-UMP in the cytosol. 2',3'-Cyclic UMP 3'-nucleotidohydrolase (EC 3.1.4.16), encoded by 1423721_._7_._peg_._1565.
- H2O + ATP + L-Glutamine + UTP → ADP + Phosphate + L-Glutamate + CTP + 2 H+ in the cytosol. UTP:L-glutamine amido-ligase (ADP-forming) (EC 6.3.4.2), encoded by 1423721_._7_._peg_._511.
- ATP + NH3 + UTP ⇌ ADP + Phosphate + CTP + 2 H+ in the cytosol. UTP:ammonia ligase(ADP-forming) (EC 6.3.4.2), encoded by 1423721_._7_._peg_._511.
- H2O + 2 ATP + L-Glutamine + H2CO3 → 2 ADP + Phosphate + L-Glutamate + 2 H+ + Carbamoylphosphate in the cytosol. hydrogen-carbonate:L-glutamine amido-ligase (ADP-forming, carbamate-phosphorylating) (EC 6.3.5.5), encoded by 1423721_._7_._peg_._1612 and 1423721_._7_._peg_._1613.
- H2O + H+ + Deoxycytidine → NH3 + Deoxyuridine in the cytosol. Deoxycytidine aminohydrolase (EC 3.5.4.14, 3.5.4.5), encoded by (1423721_._7_._peg_._118 or 1423721_._7_._peg_._1662 or 1423721_._7_._peg_._22) or 1423721_._7_._peg_._159.
- Phosphate + Deoxyuridine ⇌ Uracil + deoxyribose-1-phosphate in the cytosol. deoxyuridine:orthophosphate 2-deoxy-D-ribosyltransferase (EC 2.4.2.1, 2.4.2.23, 2.4.2.3), encoded by 1423721_._7_._peg_._1030 or 1423721_._7_._peg_._623.
- Uracil + ribose-5-phosphate → H2O + Pseudouridine 5'-phosphate in the cytosol. uracil hydro-lyase (adding D-ribose 5-phosphate;pseudouridine-5'-phosphate-forming) (EC 3.2.-.-, 4.2.1.70), encoded by (1423721_._7_._peg_._1308 or 1423721_._7_._peg_._1615 or 1423721_._7_._peg_._240) and 1423721_._7_._peg_._1575.
- Uracil + PRPP → PPi + H+ + UMP in the cytosol. UMP:diphosphate phospho-alpha-D-ribosyltransferase (EC 2.4.2.9), encoded by 1423721_._7_._peg_._1465 and 1423721_._7_._peg_._811.
- Phosphate + Uridine ⇌ Uracil + Ribose 1-phosphate in the cytosol. Uridine:phosphate alpha-D-ribosyltransferase (EC 2.4.2.2, 2.4.2.3), encoded by 1423721_._7_._peg_._623 or (1423721_._7_._peg_._427 or 1423721_._7_._peg_._532).
- Phosphate + Cytidine ⇌ Cytosine + Ribose 1-phosphate in the cytosol. Cytidine:orthophosphate alpha-D-ribosyltransferase (EC 2.4.2.2), encoded by 1423721_._7_._peg_._623.
- H2O + H+ + Cytidine → NH3 + Uridine in the cytosol. Cytidine aminohydrolase (EC 3.5.4.5), encoded by (1423721_._7_._peg_._118 or 1423721_._7_._peg_._1662 or 1423721_._7_._peg_._22) or 1423721_._7_._peg_._159.
- H2O + dUTP → PPi + 2 H+ + dUMP in the cytosol. dUTP nucleotidohydrolase (EC 3.6.1.19, 3.6.1.23), encoded by 1423721_._7_._peg_._368 or 1423721_._7_._peg_._1311.

Genes: 1423721_._7_._peg_._1578, 1423721_._7_._peg_._1004, 1423721_._7_._peg_._542, 1423721_._7_._peg_._1005, 1423721_._7_._peg_._916, 1423721_._7_._peg_._1565, 1423721_._7_._peg_._1460, 1423721_._7_._peg_._1308, 1423721_._7_._peg_._1615, 1423721_._7_._peg_._240, 1423721_._7_._peg_._1575, 1423721_._7_._peg_._1465, 1423721_._7_._peg_._811, 1423721_._7_._peg_._511, 1423721_._7_._peg_._1612, 1423721_._7_._peg_._1613, 1423721_._7_._peg_._118, 1423721_._7_._peg_._1662, 1423721_._7_._peg_._22, 1423721_._7_._peg_._623, 1423721_._7_._peg_._427, 1423721_._7_._peg_._532, 1423721_._7_._peg_._149, 1423721_._7_._peg_._159, 1423721_._7_._peg_._1088, 1423721_._7_._peg_._1089, 1423721_._7_._peg_._1090, 1423721_._7_._peg_._453, 1423721_._7_._peg_._1030, 1423721_._7_._peg_._368, 1423721_._7_._peg_._1311, 1423721_._7_._peg_._335, 1423721_._7_._peg_._1346, 1423721_._7_._peg_._282, 1423721_._7_._peg_._1588